Caprolactam degradation in Salmonella choleraesuis (strain SC-B67)
Subsystem of Path2Models BMID000000140449, a genome-scale metabolic model of Salmonella choleraesuis (strain SC-B67). It holds 2 reactions and 2 genes.
The model assigns no subsystems; reactions are grouped by the KEGG pathway of their KEGG reaction, so a group may be only a fragment of its pathway. Arrows are two-way because the pipeline did not curate directions.

reaction | equation | compartment | EC | gene rule | PMID
MNXR60328_i: (S)-3-hydroxyacyl-CoA:NAD+ oxidoreductase | H(+) + NADH(2-) + 3-oxoadipyl-CoA(5-) ⇌ 3-hydroxyadipyl-CoA + NAD(+) | intracellular | 1.1.1.157, 1.1.1.35 | SC2390 or SC3880 | -
MNXR60329_i: (3S)-3-hydroxyacyl-CoA hydro-lyase | H2O + 2,3-didehydroadipoyl-CoA ⇌ 3-hydroxyadipyl-CoA | intracellular | 4.2.1.17 | SC2390 or SC3880 | -

Genes: SC2390, SC3880